Pathway: Teichoic acid biosynthesis - Enterobacter cloacae GGT036
KEGG pathway eclg00552
Organism: Enterobacter cloacae GGT036 (Prokaryotes > Bacteria > Enterobacteria > Enterobacter)
Projected from a reference pathway through KEGG orthologs, so not all of it need apply to this organism.
Class: Metabolism > Glycan biosynthesis and metabolism

[Reactions]
  di-trans,poly-cis-Undecaprenyl diphosphate => di-trans,poly-cis-Undecaprenyl phosphate. di-trans,poly-cis-Undecaprenyl diphosphate + H2O <=> di-trans,poly-cis-Undecaprenyl phosphate + Orthophosphate (R05627, EC 3.6.1.27). Catalysed by undecaprenyl-diphosphatase: EC036_37790; undecaprenyl-diphosphatase: EC036_13800.
  UDP-N-acetyl-D-glucosamine + di-trans,poly-cis-Undecaprenyl phosphate => N-Acetyl-alpha-D-glucosaminyl-diphospho-ditrans,octacis-undecaprenol. UDP-N-acetyl-D-glucosamine + di-trans,poly-cis-Undecaprenyl phosphate <=> N-Acetyl-alpha-D-glucosaminyl-diphospho-ditrans,octacis-undecaprenol + UMP (R12859, EC 2.7.8.33). Catalysed by UDP-GlcNAc:undecaprenyl-phosphate/decaprenyl-phosphate GlcNAc-1-phosphate transferase: EC036_43070.
